Pyrimidine catabolism in Streptococcus thermophilus JIM 8232
Subsystem of AGORA2 Streptococcus thermophilus JIM 8232, a genome-scale metabolic model of Streptococcus thermophilus JIM 8232, version 2.01. It holds 15 reactions and 17 genes.

reaction | equation | compartment | EC | gene rule | PMID
ATP:2-deoxy-5-hydroxymethylcytidine-5-diphosphate phosphotransferase | 2-Deoxy-5-hydroxymethylcytidine-5-diphosphate + ATP ⇌ 2-Deoxy-5-hydroxymethylcytidine-5-triphosphate + ADP | cytosol | - | WP_011225895.1 | -
dCMP deaminase irreversible | dCMP + H2O + H+ → dUMP + Ammonium | cytosol | - | STH8232_RS08610 | -
5-Nucleotidase (dUMP) | dUMP + H2O → Deoxyuridine + phosphate | cytosol | 3.1.3.5, 3.1.3.89 | STH8232_RS05135 or STH8232_RS05140 | -
NAD dependent dihydoorotic acid dehydrogenase | (S)-dihydroorotate + NAD+ → H+ + NADH + Orotate | cytosol | - | 1051074.3.1000_10.peg | -
DUTP Diphosphatase | dUTP + H2O → dUMP + H+ + Diphosphate | cytosol | 3.6.1.-, 3.6.1.23, 3.6.1.9 | (H0506_RS08340 [WP_002947069.1] or STH8232_RS09040) or (WP_014621086.1 or STH8232_RS01140) | -
5-Nucleotidase (UMP) | H2O + UMP → phosphate + Uridine | cytosol | 3.1.3.5 | STH8232_RS05140 or STH8232_RS05135 | -
Pyrimidine-Nucleoside Phosphorylase (Uracil) | phosphate + Uridine ⇌ alpha-D-Ribose 1-phosphate + uracil | cytosol | 2.4.2.2, 2.4.2.3 | (STH8232_RS04400 or STH8232_RS04405 or WP_014621456.1) or (STH8232_RS04980 or STH8232_RS03200) | -
pyrimidine nucleoside phosphorylase cytosine | cytosine + alpha-D-Ribose 1-phosphate ⇌ Cytidine + phosphate | cytosol | 2.4.2.2 | STH8232_RS04400 or STH8232_RS04405 or WP_014621456.1 | -
Cytidine Deaminase | Cytidine + H2O + H+ → Ammonium + Uridine | cytosol | 3.5.4.5 | STH8232_RS03520 | -
5-Nucleotidase (dCMP) | dCMP + H2O → Deoxycytidine + phosphate | cytosol | 3.1.3.5, 3.1.3.89 | STH8232_RS05140 or STH8232_RS05135 | -
Deoxycytidine Deaminase | Deoxycytidine + H2O + H+ → Deoxyuridine + Ammonium | cytosol | 3.5.4.5 | STH8232_RS03520 | -
5-Nucleotidase (CMP) | CMP + H2O → Cytidine + phosphate | cytosol | 3.1.3.5, 3.1.3.91 | STH8232_RS05135 or STH8232_RS05140 | -
5-Nucleotidase (dTMP) | dTMP + H2O → phosphate + Thymidine | cytosol | 3.1.3.35, 3.1.3.5, 3.1.3.89 | STH8232_RS05140 or STH8232_RS05135 | -
5, 6-Dihydrouracil:NAD+ Oxidoreductase | 5,6-dihydrouracil + NAD+ → H+ + NADH + uracil | cytosol | 1.3.1.1 | STH8232_RS03670 or WP_014621368.1 | -
5, 6-Dihydrothymine:NAD+ Oxidoreductase | H+ + NADH + Thymine → 5,6-dihydrothymine + NAD+ | cytosol | 1.3.1.1 | STH8232_RS03670 or WP_014621368.1 | -